1496.4688.PATRIC.KEGGprot.bhi (csbl/cdifficile_diet_interactions): Butanoate metabolism
Organism: an organism or community that the file does not name
7 reactions and 16 genes.
The model file names no subsystems; reactions are grouped by the subsystem or pathway that their identifiers have in BiGG, VMH, KEGG or MetaCyc, so a group may be only a fragment of its pathway.
Identifiers like cdf:CD630_23420 are KEGG genes, often of other species, which seem to stand in for this genome's matching genes.

1. Succinate-Semialdehyde:Nadp+ Oxidoreductase (Coa-Acylating), EC 1.2.1.76
   NADPH + H+ + Succinyl-CoA <-> NADP + CoA + 4-Oxobutanoate  (cytosol)
   Genes: cdf:CD630_23420

2. 4-Hydroxybutanoate:NAD+ oxidoreductase, EC 1.1.1.61, 1.2.1.16
   4-Oxobutanoate + NADH + H+ <-> 4-Hydroxybutanoate + NAD  (cytosol)
   Genes: cdc:CD196_2181

3. RXN-8889, EC 2.8.3.-
   Acetyl-CoA + 4-Hydroxybutanoate <-> 4-Hydroxybutyryl-CoA + Acetate  (cytosol)
   Genes: cdf:CD630_23390 or ctyk:CTK_C07660 or med:MELS_0437

4. Butanoyl-CoA:acetate CoA-transferase, EC 2.8.3.8
   Acetate + Butyryl-CoA <-> Acetyl-CoA + Butyrate  (cytosol)
   Genes: cdc:CD196_2518 or cdf:CD630_26780

5. Atp:Butanoate 1-Phosphotransferase, EC 2.7.2.7
   Butyrate + ATP <-> Butanoylphosphate + ADP  (cytosol)
   Genes: cdf:CD630_24260 or cdf:CD630_23790 or cdf:CD630_01130

6. Butanoyl-Coa:Phosphate Butanoyltransferase, EC 2.3.1.19
   Phosphate + Butyryl-CoA <-> Butanoylphosphate + CoA  (cytosol)
   Genes: cdf:CD630_07150 or cdf:CD630_01120 or cdf:CD630_24250 or ddf:DEFDS_1240 or cni:Calni_0776

7. Vinylacetyl-CoA delta3-delta2-isomerase, EC 5.3.3.3
   3-Butenoyl-CoA <-> Crotonyl-CoA  (cytosol)
   Genes: cdf:CD630_23410